SRR9219963.asm1 (Gibbons-Lab/2021_microbiome_course_data): Alternate Carbon and Nitrogen source, Amines and Polyamines Metabolism
Organism: an organism or community that the file does not name
6 reactions and 2 genes.
The model file names no subsystems; reactions are grouped by the subsystem or pathway that their identifiers have in BiGG, VMH, KEGG or MetaCyc, so a group may be only a fragment of its pathway.

1. Betaine-aldehyde dehydrogenase, EC 1.2.1.8
   Betaine aldehyde + H2O + NADP+ => Glycine betaine + 2 H+ + NADPH  (cytosol)
   Genes: k141_117_20
   Rhea 30067, 30068; KEGG R02566; MetaNetX MNXR96238

2. CHOLINE-SULFATASE-RXN, EC 3.1.6.6
   Choline sulfate + H2O => Choline + H+ + Sulfate  (cytosol)
   Rhea 20820, 20821; KEGG R01028; MetaNetX MNXR96704

3. Carnitine 3 dehydrogenase
   L-Carnitine + NAD+ => 3 dehydrocarnitine + H+ + NADH  (cytosol)

4. 3 oxoacid CoA transferase  Succinyl CoA dehydrocarnitine
   3 dehydrocarnitine + Succinyl-CoA => 3 dehydrocarnitine coenzyme A + Succinate  (cytosol)

5. Glycine betaine CoA C acetyltransferase
   CoA + 3 dehydrocarnitine coenzyme A <=> Acetyl-CoA + Glycine betaine coenzyme A  (cytosol)
   Genes: k141_34_1

6. Glycine betaine CoA thioesterase
   Glycine betaine coenzyme A + H2O => CoA + Glycine betaine + H+  (cytosol)